One subsystem of SRR9221899.asm1 (Gibbons-Lab/2021_microbiome_course_data), a genome-scale metabolic model of an organism or community that the file does not name: 4 reactions and 4 genes.
The model file names no subsystems; reactions are grouped by the subsystem or pathway that their identifiers have in BiGG, VMH, KEGG or MetaCyc, so a group may be only a fragment of its pathway.

reaction | equation | compartment | EC | gene rule | PMID
Aldehyde dehydrogenase  formaldehyde  NAD | Formaldehyde + H2O + Nicotinamide adenine dinucleotide → Formate + 2 H+ + Nicotinamide adenine dinucleotide - reduced | cytosol | 1.2.1.46 | k79_111_63 | -
Nitronate Monooxygenase | Ethanolamine + Reduced FMN + O2 → Acetaldehyde + FMN C17H19N4O9P + Nitrite + 6 H+ | cytosol | - | k79_100_224 | -
CMCBTFL | Carboxymycobactin T (R=8 carbon, final carbon is carboxyl group) [cytosol] + Iron (Fe3+) [extracellular space] → Iron(III) chelated carboxymycobactin T (R=8 carbon, final carbon is carboxyl group) [cytosol] | several | - | k79_113_56 and k79_73_4 | -
CMCBTFU | Iron(III) chelated carboxymycobactin T (R=8 carbon, final carbon is carboxyl group) → Carboxymycobactin T (R=8 carbon, final carbon is carboxyl group) + Iron (Fe3+) + H+ | cytosol | - | k79_113_56 and k79_73_4 | -

Subsystem: Redox Metabolism